Pathway: Glycerolipid metabolism - Taylorella equigenitalis ATCC 35865
KEGG pathway tea00561
Organism: Taylorella equigenitalis ATCC 35865 (Prokaryotes > Bacteria > Betaproteobacteria > Taylorella)
Derived from the reference map by orthology, which does not show that the pathway is active here.
Class: Metabolism > Lipid metabolism

[Reactions]
- 1-Acyl-sn-glycerol 3-phosphate => Phosphatidate. Phosphatidate + CoA <=> 1-Acyl-sn-glycerol 3-phosphate + Acyl-CoA (R02241, EC 2.3.1.51). Catalysed by 1-acyl-sn-glycerol-3-phosphate acyltransferase: plsC (KUI_1313).
- Acyl phosphate + sn-Glycerol 3-phosphate => 1-Acyl-sn-glycerol 3-phosphate. Acyl phosphate + sn-Glycerol 3-phosphate <=> 1-Acyl-sn-glycerol 3-phosphate + Orthophosphate (R12241, EC 2.3.1.275). Catalysed by acyl phosphate:glycerol-3-phosphate acyltransferase: plsY (KUI_0945).
- 1,2-Diacyl-sn-glycerol => Phosphatidate. ATP + 1,2-Diacyl-sn-glycerol <=> ADP + Phosphatidate (R02240, EC 2.7.1.107). Catalysed by diacylglycerol kinase (ATP): KUI_0374.
- Acyl-[acyl-carrier protein] => Acyl phosphate. Acyl-[acyl-carrier protein] + Orthophosphate <=> Acyl phosphate + Acyl-carrier protein (R12240, EC 2.3.1.274). Catalysed by phosphate acyltransferase: plsX (KUI_0496).
